One subsystem of AGORA2 Escherichia coli EC4421, a genome-scale metabolic model of Escherichia coli EC4421, version 2.01: 13 reactions and 8 genes.

- N-Acetyl-D-galactosaminyl-1,4-beta-N-acetylneuraminyl-2,3-alpha-D- galactosyl-1,4-beta-D-glucosylceramide + H2O ⇌ N-acetylneuraminate + GA2 in the cytosol. N-Acetyl-D-galactosaminyl-(N-acetylneuraminyl)-D-galactosyl-D-glucosylceramide Hydrolase, encoded by WP_000871478.1.
- beta-D-Galactosyl-1,4-beta-D-glucosylceramide + N-acetylneuraminate ⇌ alpha-N-acetylneuraminosyl-(2->3)-beta-D-galactosyl-(1->4)-beta-D-glucosylceramide(1-) + H2O in the cytosol. (N-Acetylneuraminyl)-D-galactosyl-D-glucosylceramide hydrolase, encoded by WP_000871478.1.
- beta-D-Galactosyl-1,4-beta-D-glucosylceramide + H2O ⇌ D-Galactose + D-glucosyl-N-acylsphingosine in the cytosol. beta-D-Galactosyl-1,4-beta-D-glucosylceramide galactohydrolase, encoded by WP_000177948.1 or ECEC4421_RS22985.
- beta-D-Galactosyl-1,4-beta-D-glucosylceramide + H2O ⇌ beta D-Galactose + D-glucosyl-N-acylsphingosine in the cytosol. beta-D-Galactosyl-1,4-beta-D-glucosylceramide galactohydrolase, encoded by WP_000177948.1 or ECEC4421_RS22985.
- ceramide 1-phosphate(2-) + H2O → N-acylsphingosine + phosphate in the cytosol. Phosphatidate Phosphatase (EC 3.1.3.4), encoded by WP_001302045.1.
- N-acylsphingosine + Phosphatidylcholine → diglyceride + sphingomyelin betaine in the cytosol. Sphingomyelin Synthase (Homo Sapiens), encoded by WP_000461646.1.
- H2O + sphingomyelin betaine → choline phosphate(1-) + N-acylsphingosine + H+ in the cytosol. Sphingomyelin Phosphodiesterase (EC 3.1.4.12), encoded by ECEC4421_RS01365.
- Phosphodimethylethanolamine + S-Adenosyl-L-methionine ⇌ S-Adenosyl-L-homocysteine + choline phosphate(1-) in the cytosol. S-Adenosyl-L-Methionine:Phosphodimethylethanolamine N-Methyltransferase (EC 2.1.1.103), encoded by WP_000139119.1.
- N-methylethanolaminium phosphate(1-) + S-Adenosyl-L-methionine ⇌ Phosphodimethylethanolamine + S-Adenosyl-L-homocysteine + 2 H+ in the cytosol. S-Adenosyl-L-Methionine:Methylethanolamine Phosphate N-Methyltransferase (EC 2.1.1.103), encoded by WP_000139119.1.
- H2O + sphingosine 1-phosphate(1-) → phosphate + sphingosine(1+) in the cytosol. Phosphatidate Phosphatase (EC 3.1.3.4), encoded by WP_001302045.1.
- N-acetylneuraminosyl-D-galactosyl-N-acetyl-D-galactosaminyl-(N-acetylneuraminosyl)-D-galactosyl-D-glucosylceramide dianion + H2O → N-acetylneuraminate + ganglioside GM1 in the cytosol. Sialidase, Cytosol (Neu2), encoded by WP_000871478.1.
- H+ + Palmitoyl-CoA (n-C16:0CoA) + L-serine → (2S)-1-hydroxy-3-oxooctadecan-2-aminium + CO2 + CoA in the cytosol. Serine C-Palmitoyltransferase (EC 2.3.1.50), encoded by WP_000184851.1.
- H2O + (2S,3R)-2-azaniumyl-3-hydroxyoctadecyl phosphate → phosphate + sphinganine(1+) in the cytosol. 3-Sn-Phosphatidate Phosphohydrolase Sphingolipid Metabolism (EC 3.1.3.4), encoded by WP_001302045.1.

Genes: WP_000871478.1, WP_000177948.1, ECEC4421_RS22985, WP_001302045.1, ECEC4421_RS01365, WP_000184851.1, WP_000461646.1, WP_000139119.1

Subsystem: Sphingolipid metabolism